One subsystem of Lactobacillus curvatus strain RI-193 (Tjmoutinho/Lactobacillus), a genome-scale metabolic model of Latilactobacillus curvatus: 6 reactions and 1 gene.
The model file names no subsystems; reactions are grouped by the subsystem or pathway that their identifiers have in BiGG, VMH, KEGG or MetaCyc, so a group may be only a fragment of its pathway.

reaction | equation | compartment | EC | gene rule | PMID
Hexanoyl-CoA:acetyl-CoA C-acyltransferase | Acetyl-CoA + Hexanoyl-CoA <=> CoA + 3-Oxooctanoyl-CoA | cytosol | 2.3.1.16 | 28038__SBML_DOT#SBML_DOT__peg_._1318 | -
Octanoyl-CoA:acetyl-CoA C-acyltransferase | Acetyl-CoA + Octanoyl-CoA <=> CoA + 3-Oxodecanoyl-CoA | cytosol | 2.3.1.16 | 28038__SBML_DOT#SBML_DOT__peg_._1318 | -
myristoyl-CoA:acetylCoA C-myristoyltransferase | Acetyl-CoA + Myristoyl-CoA <=> CoA + 3-Oxopalmitoyl-CoA | cytosol | 2.3.1.155, 2.3.1.16 | 28038__SBML_DOT#SBML_DOT__peg_._1318 | -
Decanoyl-CoA:acetyl-CoA C-acyltransferase | Acetyl-CoA + Decanoyl-CoA <=> CoA + 3-Oxododecanoyl-CoA | cytosol | 2.3.1.16 | 28038__SBML_DOT#SBML_DOT__peg_._1318 | -
butanoyl-CoA:acetyl-CoA C-butanoyltransferase | Acetyl-CoA + Butyryl-CoA <=> CoA + 3-Oxohexanoyl-CoA | cytosol | 2.3.1.16, 2.3.1.9 | 28038__SBML_DOT#SBML_DOT__peg_._1318 or 28038__SBML_DOT#SBML_DOT__peg_._1318 | -
Lauroyl-CoA:acetyl-CoA C-acyltransferase | Acetyl-CoA + Lauroyl-CoA <=> CoA + 3-Oxotetradecanoyl-CoA | cytosol | 2.3.1.16 | 28038__SBML_DOT#SBML_DOT__peg_._1318 | -

Subsystem: Fatty acid elongation